A KEGG organism pathway
Organism: Bacteroides parvus (Prokaryotes > Bacteria > Bacteroidota > Bacteroides) (part 3 of 6)
Derived from the reference map by orthology, which does not show that the pathway is active here.

Reaction sequence 39 (genes listed for only part of it):
(6) Aminoimidazole ribotide <=> 5-Carboxyamino-1-(5-phospho-D-ribosyl)imidazole. Reaction R07404. No gene is listed for this step.
(7) 5-Carboxyamino-1-(5-phospho-D-ribosyl)imidazole <=> 1-(5-Phospho-D-ribosyl)-5-amino-4-imidazolecarboxylate (R07405, EC 5.4.99.18). Catalysed by 5-(carboxyamino)imidazole ribonucleotide mutase: purE (JXR92_002775).
(8) 1-(5-Phospho-D-ribosyl)-5-amino-4-imidazolecarboxylate <=> 1-(5'-Phosphoribosyl)-5-amino-4-(N-succinocarboxamide)-imidazole. ATP + 1-(5-Phospho-D-ribosyl)-5-amino-4-imidazolecarboxylate + L-Aspartate <=> ADP + Orthophosphate + 1-(5'-Phosphoribosyl)-5-amino-4-(N-succinocarboxamide)-imidazole (R04591, EC 6.3.2.6). Catalysed by phosphoribosylaminoimidazole-succinocarboxamide synthase: JXR92_007670.
(9) 1-(5'-Phosphoribosyl)-5-amino-4-(N-succinocarboxamide)-imidazole <=> 1-(5'-Phosphoribosyl)-5-amino-4-imidazolecarboxamide. 1-(5'-Phosphoribosyl)-5-amino-4-(N-succinocarboxamide)-imidazole <=> Fumarate + 1-(5'-Phosphoribosyl)-5-amino-4-imidazolecarboxamide (R04559, EC 4.3.2.2). Catalysed by adenylosuccinate lyase: purB (JXR92_001080).
(10) 1-(5'-Phosphoribosyl)-5-amino-4-imidazolecarboxamide <=> 1-(5'-Phosphoribosyl)-5-formamido-4-imidazolecarboxamide. 10-Formyltetrahydrofolate + 1-(5'-Phosphoribosyl)-5-amino-4-imidazolecarboxamide <=> Tetrahydrofolate + 1-(5'-Phosphoribosyl)-5-formamido-4-imidazolecarboxamide (R04560, EC 2.1.2.3). Catalysed by phosphoribosylaminoimidazolecarboxamide formyltransferase / IMP cyclohydrolase: purH (JXR92_006450), JXR92_007145.
(11) 1-(5'-Phosphoribosyl)-5-formamido-4-imidazolecarboxamide <=> IMP. IMP + H2O <=> 1-(5'-Phosphoribosyl)-5-formamido-4-imidazolecarboxamide (R01127, EC 3.5.4.10). Catalysed by phosphoribosylaminoimidazolecarboxamide formyltransferase / IMP cyclohydrolase: purH, JXR92_007145.

Reaction sequence 40 (genes listed for only part of it):
(1) UDP-N-acetyl-alpha-D-glucosamine <=> UDP-3-O-(3-hydroxytetradecanoyl)-N-acetylglucosamine. (3R)-3-Hydroxytetradecanoyl-[acyl-carrier protein] + UDP-N-acetyl-alpha-D-glucosamine <=> Acyl-carrier protein + UDP-3-O-(3-hydroxytetradecanoyl)-N-acetylglucosamine (R04567, EC 2.3.1.129). Catalysed by UDP-N-acetylglucosamine acyltransferase: lpxA (JXR92_007610).
(2) UDP-3-O-(3-hydroxytetradecanoyl)-N-acetylglucosamine <=> UDP-3-O-(3-hydroxytetradecanoyl)-D-glucosamine. UDP-3-O-(3-hydroxytetradecanoyl)-N-acetylglucosamine + H2O <=> UDP-3-O-(3-hydroxytetradecanoyl)-D-glucosamine + Acetate (R04587, EC 3.5.1.108). Catalysed by UDP-3-O-[3-hydroxymyristoyl] N-acetylglucosamine deacetylase / 3-hydroxyacyl-[acyl-carrier-protein] dehydratase: JXR92_007615.
(3) UDP-3-O-(3-hydroxytetradecanoyl)-D-glucosamine <=> UDP-2,3-bis(3-hydroxytetradecanoyl)glucosamine. UDP-3-O-(3-hydroxytetradecanoyl)-D-glucosamine + (3R)-3-Hydroxytetradecanoyl-[acyl-carrier protein] <=> UDP-2,3-bis(3-hydroxytetradecanoyl)glucosamine + Acyl-carrier protein (R04550, EC 2.3.1.191). Catalysed by UDP-3-O-[3-hydroxymyristoyl] glucosamine N-acyltransferase: lpxD (JXR92_007620).
(4) UDP-2,3-bis(3-hydroxytetradecanoyl)glucosamine <=> Lipid X. UDP-2,3-bis(3-hydroxytetradecanoyl)glucosamine + H2O <=> UMP + Lipid X (R04549, EC 3.6.1.54). Catalysed by UDP-2,3-diacylglucosamine hydrolase: JXR92_002010.
(5) UDP-2,3-bis(3-hydroxytetradecanoyl)glucosamine + Lipid X <=> Lipid A disaccharide. UDP-2,3-bis(3-hydroxytetradecanoyl)glucosamine + Lipid X <=> UDP + Lipid A disaccharide (R04606, EC 2.4.1.182). Catalysed by lipid-A-disaccharide synthase: lpxB (JXR92_007115).
(6) Lipid A disaccharide <=> 2,3,2'3'-Tetrakis(3-hydroxytetradecanoyl)-D-glucosaminyl-1,6-beta-D-glucosamine 1,4'-bisphosphate. ATP + Lipid A disaccharide <=> ADP + 2,3,2'3'-Tetrakis(3-hydroxytetradecanoyl)-D-glucosaminyl-1,6-beta-D-glucosamine 1,4'-bisphosphate (R04657, EC 2.7.1.130). Catalysed by tetraacyldisaccharide 4'-kinase: lpxK (JXR92_008415).
(7) 2,3,2'3'-Tetrakis(3-hydroxytetradecanoyl)-D-glucosaminyl-1,6-beta-D-glucosamine 1,4'-bisphosphate <=> 3-Deoxy-D-manno-octulosonyl-lipid IV(A). 2,3,2'3'-Tetrakis(3-hydroxytetradecanoyl)-D-glucosaminyl-1,6-beta-D-glucosamine 1,4'-bisphosphate + CMP-3-deoxy-D-manno-octulosonate <=> 3-Deoxy-D-manno-octulosonyl-lipid IV(A) + CMP (R04658, EC 2.4.99.12). Catalysed by 3-deoxy-D-manno-octulosonic-acid transferase: JXR92_005865.
(8) 3-Deoxy-D-manno-octulosonyl-lipid IV(A) <=> KDO2-lipid IVA. 3-Deoxy-D-manno-octulosonyl-lipid IV(A) + CMP-3-deoxy-D-manno-octulosonate <=> KDO2-lipid IVA + CMP (R05074, EC 2.4.99.13). Catalysed by 3-deoxy-D-manno-octulosonic-acid transferase: JXR92_005865.
(9) KDO2-lipid IVA <=> Lauroyl-KDO2-lipid IV(A). Dodecanoyl-[acyl-carrier protein] + KDO2-lipid IVA <=> Lauroyl-KDO2-lipid IV(A) + Acyl-carrier protein (R05146, EC 2.3.1.241). Catalysed by Kdo2-lipid IVA lauroyltransferase/acyltransferase: JXR92_000040.
(10) Lauroyl-KDO2-lipid IV(A) <=> KDO2-lipid A. Reaction R05075. No gene is listed for this step.

Reaction sequence 41 (genes listed for only part of it):
(1) GTP <=> 2,5-Diamino-6-(5-phospho-D-ribosylamino)pyrimidin-4(3H)-one. GTP + 4 H2O <=> Formate + 2,5-Diamino-6-(5-phospho-D-ribosylamino)pyrimidin-4(3H)-one + 2 Orthophosphate (R00425, EC 3.5.4.25). Catalysed by 3,4-dihydroxy 2-butanone 4-phosphate synthase / GTP cyclohydrolase II: JXR92_001310.
(2) 2,5-Diamino-6-(5-phospho-D-ribosylamino)pyrimidin-4(3H)-one <=> 5-Amino-6-(5'-phosphoribosylamino)uracil. 2,5-Diamino-6-(5-phospho-D-ribosylamino)pyrimidin-4(3H)-one + H2O <=> 5-Amino-6-(5'-phosphoribosylamino)uracil + Ammonia (R03459, EC 3.5.4.26). Catalysed by diaminohydroxyphosphoribosylaminopyrimidine deaminase / 5-amino-6-(5-phosphoribosylamino)uracil reductase: ribD (JXR92_001900).
(3) 5-Amino-6-(5'-phosphoribosylamino)uracil <=> 5-Amino-6-(5'-phospho-D-ribitylamino)uracil. 5-Amino-6-(5'-phospho-D-ribitylamino)uracil + NADP+ <=> 5-Amino-6-(5'-phosphoribosylamino)uracil + NADPH + H+ (R03458, EC 1.1.1.193). Catalysed by diaminohydroxyphosphoribosylaminopyrimidine deaminase / 5-amino-6-(5-phosphoribosylamino)uracil reductase: ribD.
(4) 5-Amino-6-(5'-phospho-D-ribitylamino)uracil <=> 5-Amino-6-(1-D-ribitylamino)uracil. Reaction R07280. No gene is listed for this step.
(5) New starting compound: D-Ribulose 5-phosphate <=> L-3,4-Dihydroxybutan-2-one 4-phosphate. D-Ribulose 5-phosphate <=> L-3,4-Dihydroxybutan-2-one 4-phosphate + Formate (R07281, EC 4.1.99.12). Catalysed by 3,4-dihydroxy 2-butanone 4-phosphate synthase / GTP cyclohydrolase II: JXR92_001310.
(6) 5-Amino-6-(1-D-ribitylamino)uracil + L-3,4-Dihydroxybutan-2-one 4-phosphate <=> 6,7-Dimethyl-8-(D-ribityl)lumazine. 5-Amino-6-(1-D-ribitylamino)uracil + L-3,4-Dihydroxybutan-2-one 4-phosphate <=> 6,7-Dimethyl-8-(D-ribityl)lumazine + 2 H2O + Orthophosphate (R04457, EC 2.5.1.78). Catalysed by 6,7-dimethyl-8-ribityllumazine synthase: ribH (JXR92_007835).
(7) 6,7-Dimethyl-8-(D-ribityl)lumazine <=> Riboflavin. 2 6,7-Dimethyl-8-(D-ribityl)lumazine <=> Riboflavin + 5-Amino-6-(1-D-ribitylamino)uracil (R00066, EC 2.5.1.9). Catalysed by riboflavin synthase: JXR92_014655.
(8) Riboflavin <=> FMN. ATP + Riboflavin <=> ADP + FMN (R00549, EC 2.7.1.26). Catalysed by riboflavin kinase / FMN adenylyltransferase: JXR92_002715.
(9) FMN <=> FAD. ATP + FMN <=> Diphosphate + FAD (R00161, EC 2.7.7.2). Catalysed by riboflavin kinase / FMN adenylyltransferase: JXR92_002715.

Reaction sequence 42 (genes listed for only part of it):
(1) D-Glyceraldehyde 3-phosphate + Pyruvate <=> 1-Deoxy-D-xylulose 5-phosphate. Pyruvate + D-Glyceraldehyde 3-phosphate <=> 1-Deoxy-D-xylulose 5-phosphate + CO2 (R05636, EC 2.2.1.7). Catalysed by 1-deoxy-D-xylulose-5-phosphate synthase: dxs (JXR92_007300), JXR92_008615.
(2) 1-Deoxy-D-xylulose 5-phosphate <=> 2-C-Methyl-D-erythritol 4-phosphate. 2-C-Methyl-D-erythritol 4-phosphate + NADP+ <=> 1-Deoxy-D-xylulose 5-phosphate + NADPH + H+ (R05688, EC 1.1.1.267). Catalysed by 1-deoxy-D-xylulose-5-phosphate reductoisomerase: JXR92_016825.
(3) 2-C-Methyl-D-erythritol 4-phosphate <=> 4-(Cytidine 5'-diphospho)-2-C-methyl-D-erythritol. 2-C-Methyl-D-erythritol 4-phosphate + CTP <=> 4-(Cytidine 5'-diphospho)-2-C-methyl-D-erythritol + Diphosphate (R05633, EC 2.7.7.60). Catalysed by 2-C-methyl-D-erythritol 4-phosphate cytidylyltransferase: JXR92_000430.
(4) 4-(Cytidine 5'-diphospho)-2-C-methyl-D-erythritol <=> 2-Phospho-4-(cytidine 5'-diphospho)-2-C-methyl-D-erythritol. 4-(Cytidine 5'-diphospho)-2-C-methyl-D-erythritol + ATP <=> 2-Phospho-4-(cytidine 5'-diphospho)-2-C-methyl-D-erythritol + ADP (R05634, EC 2.7.1.148). Catalysed by 4-diphosphocytidyl-2-C-methyl-D-erythritol kinase: ispE (JXR92_013535).
(5) 2-Phospho-4-(cytidine 5'-diphospho)-2-C-methyl-D-erythritol <=> 2-C-Methyl-D-erythritol 2,4-cyclodiphosphate. 2-Phospho-4-(cytidine 5'-diphospho)-2-C-methyl-D-erythritol <=> 2-C-Methyl-D-erythritol 2,4-cyclodiphosphate + CMP (R05637, EC 4.6.1.12). Catalysed by 2-C-methyl-D-erythritol 2,4-cyclodiphosphate synthase: ispF (JXR92_001025).
(6) 2-C-Methyl-D-erythritol 2,4-cyclodiphosphate <=> 1-Hydroxy-2-methyl-2-butenyl 4-diphosphate. 2-C-Methyl-D-erythritol 2,4-cyclodiphosphate + 2 Reduced ferredoxin <=> 1-Hydroxy-2-methyl-2-butenyl 4-diphosphate + H2O + 2 Oxidized ferredoxin (R08689, EC 1.17.7.1). Catalysed by (E)-4-hydroxy-3-methylbut-2-enyl-diphosphate synthase: JXR92_002780. Alternatively: 1-Hydroxy-2-methyl-2-butenyl 4-diphosphate + H2O + Oxidized flavodoxin <=> 2-C-Methyl-D-erythritol 2,4-cyclodiphosphate + Reduced flavodoxin (R10859, EC 1.17.7.3). Catalysed by (E)-4-hydroxy-3-methylbut-2-enyl-diphosphate synthase: JXR92_002780.
(7) 1-Hydroxy-2-methyl-2-butenyl 4-diphosphate <=> Isopentenyl diphosphate. 1-Hydroxy-2-methyl-2-butenyl 4-diphosphate + 2 Reduced ferredoxin + 2 H+ <=> Isopentenyl diphosphate + 2 Oxidized ferredoxin + H2O (R05884, EC 1.17.7.4). Catalysed by 4-hydroxy-3-methylbut-2-en-1-yl diphosphate reductase: JXR92_017145.
(8) Isopentenyl diphosphate <=> Dimethylallyl diphosphate. Reaction R01123. No gene is listed for this step.

Reaction sequence 43 (genes listed for only part of it):
(1) Malonyl-[acyl-carrier protein] <=> Malonyl-[acp] methyl ester. S-Adenosyl-L-methionine + Malonyl-[acyl-carrier protein] <=> S-Adenosyl-L-homocysteine + Malonyl-[acp] methyl ester (R09543, EC 2.1.1.197). Catalysed by malonyl-CoA O-methyltransferase: bioC (JXR92_014330).
(2) Malonyl-[acp] methyl ester <=> 3-Ketoglutaryl-[acp] methyl ester. Malonyl-[acp] methyl ester + Malonyl-[acyl-carrier protein] <=> 3-Ketoglutaryl-[acp] methyl ester + CO2 + Acyl-carrier protein (R10115, EC 2.3.1.179). Catalysed by 3-oxoacyl-[acyl-carrier-protein] synthase II: fabF.
(3) 3-Ketoglutaryl-[acp] methyl ester <=> 3-Hydroxyglutaryl-[acp] methyl ester. 3-Ketoglutaryl-[acp] methyl ester + NADPH + H+ <=> 3-Hydroxyglutaryl-[acp] methyl ester + NADP+ (R10116, EC 1.1.1.100). Catalysed by 3-oxoacyl-[acyl-carrier protein] reductase: fabG.
(4) 3-Hydroxyglutaryl-[acp] methyl ester <=> Enoylglutaryl-[acp] methyl ester. Reaction R10117. No gene is listed for this step.
(5) Enoylglutaryl-[acp] methyl ester <=> Glutaryl-[acp] methyl ester. Enoylglutaryl-[acp] methyl ester + NADPH + H+ <=> Glutaryl-[acp] methyl ester + NADP+ (R10118, EC 1.3.1.10). Catalysed by enoyl-[acyl-carrier protein] reductase I: JXR92_007355.
(6) Glutaryl-[acp] methyl ester <=> 3-Ketopimeloyl-[acp] methyl ester. Glutaryl-[acp] methyl ester + Malonyl-[acyl-carrier protein] <=> 3-Ketopimeloyl-[acp] methyl ester + CO2 + Acyl-carrier protein (R10119, EC 2.3.1.179). Catalysed by 3-oxoacyl-[acyl-carrier-protein] synthase II: fabF.
(7) 3-Ketopimeloyl-[acp] methyl ester <=> 3-Hydroxypimeloyl-[acp] methyl ester. 3-Ketopimeloyl-[acp] methyl ester + NADPH + H+ <=> 3-Hydroxypimeloyl-[acp] methyl ester + NADP+ (R10120, EC 1.1.1.100). Catalysed by 3-oxoacyl-[acyl-carrier protein] reductase: fabG.
(8) 3-Hydroxypimeloyl-[acp] methyl ester <=> Enoylpimeloyl-[acp] methyl ester. Reaction R10121. No gene is listed for this step.
(9) Enoylpimeloyl-[acp] methyl ester <=> Pimeloyl-[acyl-carrier protein] methyl ester. Enoylpimeloyl-[acp] methyl ester + NADPH + H+ <=> Pimeloyl-[acyl-carrier protein] methyl ester + NADP+ (R10122, EC 1.3.1.10). Catalysed by enoyl-[acyl-carrier protein] reductase I: JXR92_007355.
(10) Pimeloyl-[acyl-carrier protein] methyl ester <=> Pimeloyl-[acyl-carrier protein]. Pimeloyl-[acyl-carrier protein] methyl ester + H2O <=> Pimeloyl-[acyl-carrier protein] + Methanol (R09725, EC 3.1.1.85). Catalysed by pimeloyl-[acyl-carrier protein] methyl ester esterase: bioC, JXR92_014325.

Reaction sequence 44 (genes listed for only part of it):
(1) L-Aspartate <=> 4-Phospho-L-aspartate. Reaction R00480 (JXR92_001565, JXR92_014925, thrA), as in step 1 of reaction sequence 8.
(2) 4-Phospho-L-aspartate <=> L-Aspartate 4-semialdehyde. Reaction R02291 (JXR92_002115), as in step 2 of reaction sequence 8.
(3) L-Aspartate 4-semialdehyde <=> L-Homoserine. L-Homoserine + NAD+ <=> L-Aspartate 4-semialdehyde + NADH + H+ (R01773, EC 1.1.1.3). Catalysed by bifunctional aspartokinase / homoserine dehydrogenase 1: thrA. Alternatively: L-Homoserine + NADP+ <=> L-Aspartate 4-semialdehyde + NADPH + H+ (R01775, EC 1.1.1.3). Catalysed by bifunctional aspartokinase / homoserine dehydrogenase 1: thrA.
(4) L-Homoserine <=> O-Succinyl-L-homoserine. Succinyl-CoA + L-Homoserine <=> CoA + O-Succinyl-L-homoserine (R01777, EC 2.3.1.46). Catalysed by homoserine O-succinyltransferase/O-acetyltransferase: metA (JXR92_006505).
(5) O-Succinyl-L-homoserine <=> L-Cystathionine. Reaction R03260. No gene is listed for this step.
(6) From the product of step 3: L-Homoserine <=> O-Phospho-L-homoserine. Reaction R01771. No gene is listed for this step.
(7) O-Phospho-L-homoserine <=> L-Cystathionine. Reaction R13363. No gene is listed for this step.
(8) L-Cystathionine <=> L-Homocysteine. L-Cystathionine + H2O <=> L-Homocysteine + Ammonia + Pyruvate (R01286, EC 4.4.1.13). Catalysed by cysteine-S-conjugate beta-lyase: JXR92_007490, JXR92_011765.
(9) L-Homocysteine <=> L-Methionine. 5-Methyltetrahydrofolate + L-Homocysteine <=> Tetrahydrofolate + L-Methionine (R00946, EC 2.1.1.13). Catalysed by 5-methyltetrahydrofolate--homocysteine methyltransferase: metH (JXR92_016030).

Reaction sequence 45 (genes listed for only part of it):
(1) Sulfur-carrier protein <=> Adenylyl-[sulfur-carrier protein]. Reaction R07459. No gene is listed for this step.
(2) Adenylyl-[sulfur-carrier protein] <=> Thiocarboxy-[sulfur-carrier protein]. Reaction R07461. No gene is listed for this step.
(3) New starting compound: L-Tyrosine <=> Iminoglycine. L-Tyrosine + S-Adenosyl-L-methionine + Reduced acceptor <=> Iminoglycine + 4-Cresol + 5'-Deoxyadenosine + L-Methionine + Acceptor (R10246, EC 4.1.99.19). Catalysed by 2-iminoacetate synthase: hydG (JXR92_011905), thiH (JXR92_012835).
(4) 1-Deoxy-D-xylulose 5-phosphate + Iminoglycine + Thiocarboxy-[sulfur-carrier protein] <=> 2-[(2R,5Z)-2-Carboxy-4-methylthiazol-5(2H)-ylidene]ethyl phosphate. 1-Deoxy-D-xylulose 5-phosphate + Iminoglycine + Thiocarboxy-[sulfur-carrier protein] <=> 2-[(2R,5Z)-2-Carboxy-4-methylthiazol-5(2H)-ylidene]ethyl phosphate + Sulfur-carrier protein + 2 H2O (R10247, EC 2.8.1.10). Catalysed by thiazole synthase: JXR92_012845.
(5) 2-[(2R,5Z)-2-Carboxy-4-methylthiazol-5(2H)-ylidene]ethyl phosphate <=> 2-(2-Carboxy-4-methylthiazol-5-yl)ethyl phosphate. Reaction R09977. No gene is listed for this step.
(6) New starting compound: Aminoimidazole ribotide <=> 4-Amino-2-methyl-5-(phosphooxymethyl)pyrimidine. Aminoimidazole ribotide + S-Adenosyl-L-methionine <=> 4-Amino-2-methyl-5-(phosphooxymethyl)pyrimidine + 5'-Deoxyadenosine + L-Methionine + Formate + CO (R03472, EC 4.1.99.17). Catalysed by phosphomethylpyrimidine synthase: thiC (JXR92_012840).
(7) 4-Amino-2-methyl-5-(phosphooxymethyl)pyrimidine <=> 4-Amino-5-hydroxymethyl-2-methylpyrimidine diphosphate. ATP + 4-Amino-2-methyl-5-(phosphooxymethyl)pyrimidine <=> ADP + 4-Amino-5-hydroxymethyl-2-methylpyrimidine diphosphate (R04509, EC 2.7.4.7). Catalysed by hydroxymethylpyrimidine/phosphomethylpyrimidine kinase: thiD (JXR92_012820).
(8) 4-Amino-5-hydroxymethyl-2-methylpyrimidine diphosphate + 2-(2-Carboxy-4-methylthiazol-5-yl)ethyl phosphate <=> Thiamin monophosphate. 4-Amino-5-hydroxymethyl-2-methylpyrimidine diphosphate + 2-(2-Carboxy-4-methylthiazol-5-yl)ethyl phosphate <=> Thiamin monophosphate + Diphosphate + CO2 (R10712, EC 2.5.1.3). Catalysed by thiamine-phosphate pyrophosphorylase: JXR92_011645, JXR92_012825, JXR92_012850.
(9) Thiamin monophosphate <=> Thiamin diphosphate. ATP + Thiamin monophosphate <=> ADP + Thiamin diphosphate (R00617, EC 2.7.4.16). Catalysed by thiamine-monophosphate kinase: thiL (JXR92_008405).

Reaction sequence 46 (genes listed for only part of it):
(1) L-Glutamate <=> N-Acetyl-L-glutamate. Reaction R00259. No gene is listed for this step.
(2) N-Acetyl-L-glutamate <=> N-Acetyl-L-glutamate 5-phosphate. ATP + N-Acetyl-L-glutamate <=> ADP + N-Acetyl-L-glutamate 5-phosphate (R02649, EC 2.7.2.8). Catalysed by acetylglutamate kinase: argB (JXR92_005175).
(3) N-Acetyl-L-glutamate 5-phosphate <=> N-Acetyl-L-glutamate 5-semialdehyde. N-Acetyl-L-glutamate 5-semialdehyde + Orthophosphate + NADP+ <=> N-Acetyl-L-glutamate 5-phosphate + NADPH + H+ (R03443, EC 1.2.1.38). Catalysed by N-acetyl-gamma-glutamyl-phosphate reductase: argC (JXR92_001835).
(4) N-Acetyl-L-glutamate 5-semialdehyde <=> N-Acetylornithine. N-Acetylornithine + 2-Oxoglutarate <=> N-Acetyl-L-glutamate 5-semialdehyde + L-Glutamate (R02283, EC 2.6.1.11). Catalysed by acetylornithine/N-succinyldiaminopimelate aminotransferase: JXR92_001840.
(5) N-Acetylornithine + Carbamoyl phosphate <=> N-Acetyl-L-citrulline. Reaction R07245. No gene is listed for this step.
(6) N-Acetyl-L-citrulline <=> L-Citrulline. N-Acetyl-L-citrulline + H2O <=> Acetate + L-Citrulline (R09107, EC 3.5.1.16). Catalysed by acetylornithine deacetylase: JXR92_002445.
(7) L-Citrulline + L-Aspartate <=> N-(L-Arginino)succinate. ATP + L-Citrulline + L-Aspartate <=> AMP + Diphosphate + N-(L-Arginino)succinate (R01954, EC 6.3.4.5). Catalysed by argininosuccinate synthase: JXR92_001825.
(8) N-(L-Arginino)succinate <=> L-Arginine + Fumarate. N-(L-Arginino)succinate <=> Fumarate + L-Arginine (R01086, EC 4.3.2.1). Catalysed by argininosuccinate lyase: argH (JXR92_001875).

Reaction sequence 47 (genes listed for only part of it):
(1) Phosphoenolpyruvate + D-Erythrose 4-phosphate <=> 2-Dehydro-3-deoxy-D-arabino-heptonate 7-phosphate. Reaction R01826. No gene is listed for this step.
(2) 2-Dehydro-3-deoxy-D-arabino-heptonate 7-phosphate <=> 3-Dehydroquinate. 2-Dehydro-3-deoxy-D-arabino-heptonate 7-phosphate <=> 3-Dehydroquinate + Orthophosphate (R03083, EC 4.2.3.4). Catalysed by 3-dehydroquinate synthase: aroB (JXR92_007015).
(3) 3-Dehydroquinate <=> 3-Dehydroshikimate. 3-Dehydroquinate <=> 3-Dehydroshikimate + H2O (R03084, EC 4.2.1.10). Catalysed by 3-dehydroquinate dehydratase II: aroQ (JXR92_003215).
(4) 3-Dehydroshikimate <=> Shikimate. Reaction R02413. No gene is listed for this step.
(5) Shikimate <=> Shikimate 3-phosphate. ATP + Shikimate <=> ADP + Shikimate 3-phosphate (R02412, EC 2.7.1.71). Catalysed by shikimate kinase: JXR92_005165.
(6) Shikimate 3-phosphate <=> 5-O-(1-Carboxyvinyl)-3-phosphoshikimate. Phosphoenolpyruvate + Shikimate 3-phosphate <=> Orthophosphate + 5-O-(1-Carboxyvinyl)-3-phosphoshikimate (R03460, EC 2.5.1.19). Catalysed by 3-phosphoshikimate 1-carboxyvinyltransferase: JXR92_006965.
(7) 5-O-(1-Carboxyvinyl)-3-phosphoshikimate <=> Chorismate. 5-O-(1-Carboxyvinyl)-3-phosphoshikimate <=> Chorismate + Orthophosphate (R01714, EC 4.2.3.5). Catalysed by chorismate synthase: aroC (JXR92_017235).

Reaction sequence 48 (genes listed for only part of it):
(1) Ammonia <=> L-Glutamine. ATP + L-Glutamate + Ammonia <=> ADP + Orthophosphate + L-Glutamine (R00253, EC 6.3.1.2). Catalysed by glutamine synthetase: JXR92_013960, JXR92_015255, JXR92_016535.
(2) L-Glutamine <=> Carbamoyl phosphate. Reaction R00575 (carB, carA), as in step 1 of reaction sequence 11.
(3) Carbamoyl phosphate <=> L-Citrulline. Reaction R01398. No gene is listed for this step.
(4) L-Citrulline <=> N-(L-Arginino)succinate. Reaction R01954 (JXR92_001825), as in step 7 of reaction sequence 46.
(5) N-(L-Arginino)succinate <=> L-Arginine. Reaction R01086 (argH), as in step 8 of reaction sequence 46.
(6) L-Arginine <=> CO2 + Ammonia. L-Arginine + 2 H2O <=> L-Ornithine + CO2 + 2 Ammonia (R13308, EC 3.5.3.27). Catalysed by arginine dihydrolase: JXR92_008365.

Reaction sequence 49 (genes listed for only part of it):
(1) Oxaloacetate + Propanoyl-CoA <=> 2-Methylcitrate. 2-Methylcitrate + CoA <=> Propanoyl-CoA + Oxaloacetate + H2O (R00931, EC 2.3.3.5). Catalysed by 2-methylcitrate synthase: JXR92_017175.
(2) 2-Methylcitrate <=> 2-Methyl-trans-aconitate. Reaction R11263. No gene is listed for this step.
(3) 2-Methyl-trans-aconitate <=> (Z)-But-2-ene-1,2,3-tricarboxylate. Reaction R11264. No gene is listed for this step.
(4) (Z)-But-2-ene-1,2,3-tricarboxylate <=> (2S,3R)-3-Hydroxybutane-1,2,3-tricarboxylate. (2S,3R)-3-Hydroxybutane-1,2,3-tricarboxylate <=> (Z)-But-2-ene-1,2,3-tricarboxylate + H2O (R04425, EC 4.2.1.99). Catalysed by aconitate hydratase A / 2-methylisocitrate dehydratase: JXR92_017185.
(5) (2S,3R)-3-Hydroxybutane-1,2,3-tricarboxylate <=> Succinate. Reaction R00409. No gene is listed for this step.
(6) Succinate <=> Fumarate. Reaction R02164 (JXR92_003520, JXR92_003525, JXR92_003515), as in step 8 of reaction sequence 38.
(7) Fumarate <=> (S)-Malate. Reaction R01082 (JXR92_006780), as in step 9 of reaction sequence 38.
(8) (S)-Malate <=> Oxaloacetate. Reaction R00342 (mdh, JXR92_001800), as in step 10 of reaction sequence 38.

Reaction sequence 50 (genes listed for only part of it):
(1) IMP <=> Xanthosine 5'-phosphate. IMP + NAD+ + H2O <=> Xanthosine 5'-phosphate + NADH + H+ (R01130, EC 1.1.1.205). Catalysed by IMP dehydrogenase: guaB (JXR92_001150).
(2) Xanthosine 5'-phosphate <=> GMP. ATP + Xanthosine 5'-phosphate + Ammonia <=> AMP + Diphosphate + GMP (R01230, EC 6.3.5.2). Catalysed by GMP synthase (glutamine-hydrolysing): guaA (JXR92_007895), guaA (JXR92_007900). Alternatively: ATP + Xanthosine 5'-phosphate + L-Glutamine + H2O <=> AMP + Diphosphate + GMP + L-Glutamate (R01231, EC 6.3.5.2). Catalysed by GMP synthase (glutamine-hydrolysing): guaA.
(3) GMP <=> GDP. ATP + GMP <=> ADP + GDP (R00332, EC 2.7.4.8). Catalysed by guanylate kinase: gmk (JXR92_016790).
(4) GDP <=> GTP. Reaction R00330. No gene is listed for this step.

Reaction sequence 51 (genes listed for only part of it):
(1) D-Glucuronate <=> D-Fructuronate (R01482, EC 5.3.1.12). Catalysed by glucuronate isomerase: uxaC.
(2) D-Fructuronate <=> D-Mannonate. Reaction R02454. No gene is listed for this step.
(3) D-Mannonate <=> 2-Dehydro-3-deoxy-D-gluconate. D-Mannonate <=> 2-Dehydro-3-deoxy-D-gluconate + H2O (R05606, EC 4.2.1.8). Catalysed by mannonate dehydratase: uxuA (JXR92_004830).
(4) 2-Dehydro-3-deoxy-D-gluconate <=> 2-Dehydro-3-deoxy-6-phospho-D-gluconate. Reaction R01541 (JXR92_014135), as in step 4 of reaction sequence 18.
(5) 2-Dehydro-3-deoxy-6-phospho-D-gluconate <=> Pyruvate + D-Glyceraldehyde 3-phosphate. Reaction R05605 (JXR92_014125), as in step 5 of reaction sequence 18.

Reaction sequence 52 (genes listed for only part of it):
(1) Sedoheptulose 7-phosphate <=> D-glycero-beta-D-manno-Heptose 7-phosphate (R05645, EC 5.3.1.28). Catalysed by D-sedoheptulose 7-phosphate isomerase: gmhA (JXR92_005065).
(2) D-glycero-beta-D-manno-Heptose 7-phosphate <=> D-glycero-beta-D-manno-Heptose 1,7-bisphosphate. ATP + D-glycero-beta-D-manno-Heptose 7-phosphate <=> ADP + D-glycero-beta-D-manno-Heptose 1,7-bisphosphate (R05646, EC 2.7.1.167). Catalysed by D-beta-D-heptose 7-phosphate kinase / D-beta-D-heptose 1-phosphate adenosyltransferase: hldE (JXR92_005055).
(3) D-glycero-beta-D-manno-Heptose 1,7-bisphosphate <=> D-glycero-beta-D-manno-Heptose 1-phosphate. D-glycero-beta-D-manno-Heptose 1,7-bisphosphate + H2O <=> D-glycero-beta-D-manno-Heptose 1-phosphate + Orthophosphate (R05647, EC 3.1.3.82). Catalysed by D-glycero-D-manno-heptose 1,7-bisphosphate phosphatase: JXR92_005060.
(4) D-glycero-beta-D-manno-Heptose 1-phosphate <=> ADP-D-glycero-beta-D-manno-heptose. ATP + D-glycero-beta-D-manno-Heptose 1-phosphate <=> Diphosphate + ADP-D-glycero-beta-D-manno-heptose (R05644, EC 2.7.7.70). Catalysed by D-beta-D-heptose 7-phosphate kinase / D-beta-D-heptose 1-phosphate adenosyltransferase: hldE.
(5) ADP-D-glycero-beta-D-manno-heptose <=> ADP-L-glycero-beta-D-manno-heptose. Reaction R05176. No gene is listed for this step.

Reaction sequence 53 (genes listed for only part of it):
(1) D-Erythrose 4-phosphate <=> 4-Phospho-D-erythronate. Reaction R01825. No gene is listed for this step.
(2) 4-Phospho-D-erythronate <=> 2-Oxo-3-hydroxy-4-phosphobutanoate. 4-Phospho-D-erythronate + NAD+ <=> 2-Oxo-3-hydroxy-4-phosphobutanoate + NADH + H+ (R04210, EC 1.1.1.290). Catalysed by erythronate-4-phosphate dehydrogenase: pdxB (JXR92_005015).
(3) 2-Oxo-3-hydroxy-4-phosphobutanoate <=> O-Phospho-4-hydroxy-L-threonine. O-Phospho-4-hydroxy-L-threonine + 2-Oxoglutarate <=> 2-Oxo-3-hydroxy-4-phosphobutanoate + L-Glutamate (R05085, EC 2.6.1.52). Catalysed by phosphoserine aminotransferase: serC.
(4) O-Phospho-4-hydroxy-L-threonine <=> 2-Amino-3-oxo-4-phosphonooxybutyrate. Reaction R05681. No gene is listed for this step.
(5) 2-Amino-3-oxo-4-phosphonooxybutyrate <=> 3-Amino-2-oxopropyl phosphate. Reaction R07406. No gene is listed for this step.
(6) 3-Amino-2-oxopropyl phosphate <=> Pyridoxine phosphate. 3-Amino-2-oxopropyl phosphate + 1-Deoxy-D-xylulose 5-phosphate <=> Pyridoxine phosphate + Orthophosphate + 2 H2O (R05838, EC 2.6.99.2). Catalysed by pyridoxine 5-phosphate synthase: JXR92_000455.
(7) Pyridoxine phosphate <=> Pyridoxal phosphate. Pyridoxine phosphate + Oxygen <=> Hydrogen peroxide + Pyridoxal phosphate (R00278, EC 1.4.3.5). Catalysed by pyridoxamine 5'-phosphate oxidase: pdxH (JXR92_010575).

Reaction sequence 54 (genes listed for only part of it):
(1) Acetyl-CoA <=> Malonyl-CoA. ATP + Acetyl-CoA + HCO3- <=> ADP + Orthophosphate + Malonyl-CoA (R00742, EC 6.4.1.2). Catalysed by acetyl-CoA carboxylase, biotin carboxylase subunit: accC (JXR92_012235).
(2) Malonyl-CoA <=> Malonyl-[acyl-carrier protein]. Malonyl-CoA + Acyl-carrier protein <=> CoA + Malonyl-[acyl-carrier protein] (R01626, EC 2.3.1.39). Catalysed by [acyl-carrier-protein] S-malonyltransferase: fabD (JXR92_012860).
(3) From the substrate of step 1: Acetyl-CoA <=> Acetyl-[acyl-carrier protein]. Reaction R01624. No gene is listed for this step.
(4) Acetyl-[acyl-carrier protein] + Malonyl-[acyl-carrier protein] <=> Acetoacetyl-[acp]. Reaction R04355 (fabF), as in step 1 of reaction sequence 1.
- Alternative to steps 3-4: Acetyl-CoA + Malonyl-[acyl-carrier protein] <=> Acetoacetyl-[acp]. Acetyl-CoA + Malonyl-[acyl-carrier protein] <=> Acetoacetyl-[acp] + CoA + CO2 (R10707, EC 2.3.1.180). Catalysed by 3-oxoacyl-[acyl-carrier-protein] synthase III: JXR92_001205, JXR92_011970, JXR92_014735, JXR92_014755, JXR92_015260.

Reaction sequence 55 (genes listed for only part of it):
(1) AMP <=> IMP. Reaction R00181. No gene is listed for this step.
(2) IMP <=> Inosine. IMP + H2O <=> Inosine + Orthophosphate (R01126, EC 3.1.3.5). Catalysed by 5'-nucleotidase: JXR92_001740; 5'/3'-nucleotidase: surE (JXR92_007110).
(3) From the substrate of step 1: AMP <=> Adenosine. AMP + H2O <=> Adenosine + Orthophosphate (R00183, EC 3.1.3.5). Catalysed by 5'-nucleotidase: JXR92_001740; 5'/3'-nucleotidase: surE.
(4) Adenosine <=> Inosine. Adenosine + H2O <=> Inosine + Ammonia (R01560, EC 3.5.4.4). Catalysed by purine-nucleoside/S-methyl-5'-thioadenosine phosphorylase / adenosine deaminase: pgeF (JXR92_007690).
(5) Inosine <=> Hypoxanthine. Inosine + Orthophosphate <=> Hypoxanthine + alpha-D-Ribose 1-phosphate (R01863, EC 2.4.2.1). Catalysed by purine-nucleoside phosphorylase: JXR92_008410; purine-nucleoside/S-methyl-5'-thioadenosine phosphorylase / adenosine deaminase: pgeF.
(6) Hypoxanthine <=> Xanthine. Reaction R01768 or R01769. No gene is listed for this step.
(7) Xanthine <=> Urate. Reaction R02103 or R02107. No gene is listed for this step.

Reaction sequence 56 (genes listed for only part of it):
(1) D-Fructose 6-phosphate <=> D-Glucosamine 6-phosphate. L-Glutamine + D-Fructose 6-phosphate <=> L-Glutamate + D-Glucosamine 6-phosphate (R00768, EC 2.6.1.16). Catalysed by glutamine---fructose-6-phosphate transaminase (isomerizing): glmS (JXR92_013805).
(2) D-Glucosamine 6-phosphate <=> alpha-D-Glucosamine 1-phosphate. Reaction R02060. No gene is listed for this step.
(3) alpha-D-Glucosamine 1-phosphate <=> N-Acetyl-alpha-D-glucosamine 1-phosphate. Reaction R05332. No gene is listed for this step.
(4) N-Acetyl-alpha-D-glucosamine 1-phosphate <=> UDP-N-acetyl-alpha-D-glucosamine. Reaction R00416. No gene is listed for this step.
(5) UDP-N-acetyl-alpha-D-glucosamine <=> UDP-N-acetyl-3-(1-carboxyvinyl)-D-glucosamine. Phosphoenolpyruvate + UDP-N-acetyl-alpha-D-glucosamine <=> UDP-N-acetyl-3-(1-carboxyvinyl)-D-glucosamine + Orthophosphate (R00660, EC 2.5.1.7). Catalysed by UDP-N-acetylglucosamine 1-carboxyvinyltransferase: murA (JXR92_016810).
(6) UDP-N-acetyl-3-(1-carboxyvinyl)-D-glucosamine <=> UDP-N-acetylmuramate. UDP-N-acetylmuramate + NAD+ <=> UDP-N-acetyl-3-(1-carboxyvinyl)-D-glucosamine + NADH + H+ (R03191, EC 1.3.1.98). Catalysed by UDP-N-acetylmuramate dehydrogenase: murB (JXR92_014895). Alternatively: UDP-N-acetylmuramate + NADP+ <=> UDP-N-acetyl-3-(1-carboxyvinyl)-D-glucosamine + NADPH + H+ (R03192, EC 1.3.1.98). Catalysed by UDP-N-acetylmuramate dehydrogenase: murB.

Reaction sequence 57 (genes listed for only part of it):
(1) UDP-N-acetyl-alpha-D-glucosamine <=> UDP-2-acetamido-2,6-dideoxy-beta-L-arabino-hexos-4-ulose. Reaction R09697 (pseB, JXR92_012455), as in step 1 of reaction sequence 28.
(2) UDP-2-acetamido-2,6-dideoxy-beta-L-arabino-hexos-4-ulose <=> UDP-4-amino-4,6-dideoxy-N-acetyl-beta-L-altrosamine. Reaction R09825. No gene is listed for this step.
(3) UDP-4-amino-4,6-dideoxy-N-acetyl-beta-L-altrosamine <=> UDP-2,4-bis(acetamido)-2,4,6-trideoxy-beta-L-altropyranose. UDP-4-amino-4,6-dideoxy-N-acetyl-beta-L-altrosamine + Acetyl-CoA <=> UDP-2,4-bis(acetamido)-2,4,6-trideoxy-beta-L-altropyranose + CoA (R09842, EC 2.3.1.202). Catalysed by UDP-4-amino-4,6-dideoxy-N-acetyl-beta-L-altrosamine N-acetyltransferase: JXR92_011955.

This pathway is Metabolic pathways - Bacteroides parvus.
KEGG pathway bhum01100
